Cardiolipin Biosynthesis CL(18:1(9Z)/22:5(7Z,10Z,13Z,16Z,19Z)/18:1(9Z)/16:0) (SMP0293590, PW299217)

Organism: Mus musculus
Category: Metabolite Pathway / Metabolic
Propagated by homology from PW217824

Summary
Cardiolipin (CL) is an important component of the inner mitochondrial membrane where it constitutes about 20% of the total lipid composition. It is essential for the optimal function of numerous enzymes that are involved in mitochondrial energy metabolism (Wikipedia). Cardiolipin biosynthesis occurs mainly in the mitochondria, but there also exists an alternative synthesis route for CDP-diacylglycerol that takes place in the endoplasmic reticulum. This second route may supplement this pathway. All membrane-localized enzymes are coloured dark green in the image. First, dihydroxyacetone phosphate (or glycerone phosphate) from glycolysis is used by the cytosolic enzyme glycerol-3-phosphate dehydrogenase [NAD(+)] to synthesize sn-glycerol 3-phosphate. Second, the mitochondrial outer membrane enzyme glycerol-3-phosphate acyltransferase esterifies an acyl-group to the sn-1 position of sn-glycerol 3-phosphate to form 1-acyl-sn-glycerol 3-phosphate (lysophosphatidic acid or LPA). Third, the enzyme 1-acyl-sn-glycerol-3-phosphate acyltransferase converts LPA into phosphatidic acid (PA or 1,2-diacyl-sn-glycerol 3-phosphate) by esterifying an acyl-group to the sn-2 position of the glycerol backbone. PA is then transferred to the inner mitochondrial membrane to continue cardiolipin synthesis. Fourth, magnesium-dependent phosphatidate cytidylyltransferase catalyzes the conversion of PA into CDP-diacylglycerol. Fifth, CDP-diacylglycerol--glycerol-3-phosphate 3-phosphatidyltransferase synthesizes phosphatidylglycerophosphate (PGP). Sixth, phosphatidylglycerophosphatase and protein-tyrosine phosphatase dephosphorylates PGP to form phosphatidylglycerol (PG). Last, cardiolipin synthase catalyzes the synthesis of cardiolipin by transferring a phosphatidyl group from a second CDP-diacylglycerol to PG. It requires a divalent metal cation cofactor.

Reactions among these elements
1. Dihydroxyacetone phosphate + NADH => Glycerol 3-phosphate + NAD; enzyme: Glycerol-3-phosphate dehydrogenase [NAD(+)], cytoplasmic (Gpd1)
2. Oleoyl-CoA + Glycerol 3-phosphate => Coenzyme A + LysoPA(18:1(9Z)/0:0); enzyme: Glycerol-3-phosphate acyltransferase (Gpam), glycerol-3-phosphate acyltransferase
3. LysoPA(18:1(9Z)/0:0) + Clupanodonoyl-CoA => PA(18:1(9Z)/22:5(7Z,10Z,13Z,16Z,19Z)) + Coenzyme A; enzyme: 1-Acyl-sn-glycerol-3-phosphate acyltransferase epsilon (Agpat5)
4. Cytidine triphosphate + PA(18:1(9Z)/22:5(7Z,10Z,13Z,16Z,19Z)) => Pyrophosphate + CDP-DG(18:1(9Z)/22:5(7Z,10Z,13Z,16Z,19Z)); enzyme: Phosphatidate cytidylyltransferase 2 (Cds2)
5. CDP-DG(18:1(9Z)/22:5(7Z,10Z,13Z,16Z,19Z)) + Glycerol 3-phosphate => PGP(18:1(9Z)/22:5(7Z,10Z,13Z,16Z,19Z)) + Cytidine monophosphate; enzyme: CDP-diacylglycerol--glycerol-3-phosphate 3-phosphatidyltransferase, mitochondrial (Pgs1)

Proteins
Glycerol-3-phosphate dehydrogenase [NAD(+)], cytoplasmic (Gpd1, P13707); Glycerol-3-phosphate dehydrogenase [NAD(+)], cytoplasmic (Gpd1, Q5DTS5); 1-Acyl-sn-glycerol-3-phosphate acyltransferase epsilon (Agpat5, Q9D1E8); 1-acyl-sn-glycerol-3-phosphate acyltransferase epsilon (Agpat5, Q8CGN6); Phosphatidate cytidylyltransferase 2 (Cds2, Q99L43); Phosphatidate cytidylyltransferase 2 (Cds2, Q6NSU1); CDP-diacylglycerol--glycerol-3-phosphate 3-phosphatidyltransferase, mitochondrial (Pgs1, Q8BHF7); CDP-diacylglycerol--glycerol-3-phosphate 3-phosphatidyltransferase, mitochondrial (Pgs1, Q8R4R7); Phosphatidylglycerophosphatase and protein-tyrosine phosphatase 1 (Ptpmt1, Q66GT5); Phosphatidylglycerophosphatase and protein-tyrosine phosphatase 1 (Ptpmt1, Q9D622); Glycerol-3-phosphate acyltransferase; Cardiolipin synthase

Genes in the diagram
Gpam, Crls1

Metabolites
CDP-DG(18:1(9Z)/16:0); CDP-DG(18:1(9Z)/22:5(7Z,10Z,13Z,16Z,19Z)); Clupanodonoyl-CoA; Coenzyme A; Cytidine monophosphate; Cytidine triphosphate; Dihydroxyacetone phosphate; Glycerol 3-phosphate; Hydrogen Ion; LysoPA(18:1(9Z)/0:0); NAD; NADH; Oleoyl-CoA; PA(18:1(9Z)/22:5(7Z,10Z,13Z,16Z,19Z)); PG(16:0/16:0); PGP(18:1(9Z)/22:5(7Z,10Z,13Z,16Z,19Z)); Phosphate; Pyrophosphate; Water

References
PMID 3027100, PMID 3755721, PMID 3015943, PMID 1721057, PMID 16682971, PMID 16141072